One subsystem of Achromobacter xylosoxidans GCA_001957045.1 (cristalzucsd/Achromobacter_xylosoxidans), a genome-scale metabolic model of Achromobacter xylosoxidans: 40 reactions and 3 genes.
The model file names no subsystems; reactions are grouped by the subsystem or pathway that their identifiers have in BiGG, VMH, KEGG or MetaCyc, so a group may be only a fragment of its pathway.

reaction | equation | compartment | EC | gene rule | PMID
DsbA protein reoxidation reaction (aerobic) | Periplasmic protein disulfide isomerase I (reduced) [periplasm] + Ubiquinone-8 [cytoplasm] -> Ubiquinol-8 [cytoplasm] + Periplasmic protein disulfide isomerase I (oxidized) [periplasm] | several | - | G_OMG78989__46__1 [OMG78989.1] and G_OMG90537__46__1 [OMG90537.1] | -
gg4abut transport via diffusion | Gamma-glutamyl-gamma aminobutyric acid [extracellular] <-> Gamma-glutamyl-gamma aminobutyric acid [periplasm] | several | - | - | -
gg4abut transport via diffusion | Gamma-glutamyl-gamma aminobutyric acid [periplasm] <-> Gamma-glutamyl-gamma aminobutyric acid [cytoplasm] | several | - | - | -
acglu transport via diffusion | N-Acetyl-L-glutamate [extracellular] <-> N-Acetyl-L-glutamate [periplasm] | several | - | - | -
acglu transport via diffusion | N-Acetyl-L-glutamate [periplasm] <-> N-Acetyl-L-glutamate [cytoplasm] | several | - | - | -
Ammonia monooxygenase | 2 H+ [cytoplasm] + Ammonium [periplasm] + Ubiquinol-8 [cytoplasm] + O2 [periplasm] -> H2O [periplasm] + 3 H+ [periplasm] + Ubiquinone-8 [cytoplasm] + Hydroxylamine [periplasm] | several | - | G_OMG90399__46__1 [OMG90399.1] | -
Hydroxylamine transport via diffusion | Hydroxylamine [periplasm] -> Hydroxylamine [cytoplasm] | several | - | - | -
glu__D transport via diffusion | D-Glutamate [extracellular] <-> D-Glutamate [periplasm] | several | - | - | -
glu__D transport via diffusion | D-Glutamate [periplasm] <-> D-Glutamate [cytoplasm] | several | - | - | -
Hydroxylamine transport via diffusion | Hydroxylamine [extracellular] -> Hydroxylamine [periplasm] | several | - | - | -
Dipeptide transport via ABC system gly asp | ATP [cytoplasm] + H2O [cytoplasm] + Gly asp L [extracellular] -> H+ [cytoplasm] + ADP [cytoplasm] + Phosphate [cytoplasm] + Gly asp L [periplasm] | several | - | - | -
Dipeptide transport via diffusion | Gly asp L [periplasm] -> Gly asp L [cytoplasm] | several | - | - | -
Dipeptide transport via ABC system gly glu | ATP [cytoplasm] + H2O [cytoplasm] + Gly glu L [extracellular] -> H+ [cytoplasm] + ADP [cytoplasm] + Phosphate [cytoplasm] + Gly glu L [periplasm] | several | - | - | -
Dipeptide transport via diffusion | Gly glu L [periplasm] -> Gly glu L [cytoplasm] | several | - | - | -
Dipeptide transport via ABC system ala gly | ATP [cytoplasm] + H2O [cytoplasm] + L alanylglycine [extracellular] -> H+ [cytoplasm] + ADP [cytoplasm] + Phosphate [cytoplasm] + L alanylglycine [periplasm] | several | - | - | -
L_alagly transport via diffusion | L alanylglycine [periplasm] -> L alanylglycine [cytoplasm] | several | - | - | -
Dipeptide transport via ABC system gly pro L | ATP [cytoplasm] + H2O [cytoplasm] + Gly pro L [extracellular] -> H+ [cytoplasm] + ADP [cytoplasm] + Phosphate [cytoplasm] + Gly pro L [periplasm] | several | - | - | -
gly_pro__L transport via diffusion | Gly pro L [periplasm] -> Gly pro L [cytoplasm] | several | - | - | -
Dipeptide transport via ABC system ala asp | ATP [cytoplasm] + H2O [cytoplasm] + Ala L asp L [extracellular] -> H+ [cytoplasm] + ADP [cytoplasm] + Phosphate [cytoplasm] + Ala L asp L [periplasm] | several | - | - | -
ala_L_asp__L transport via diffusion | Ala L asp L [periplasm] -> Ala L asp L [cytoplasm] | several | - | - | -
Dipeptide transport via ABC system ala gln | ATP [cytoplasm] + H2O [cytoplasm] + Ala Gln [extracellular] -> H+ [cytoplasm] + ADP [cytoplasm] + Phosphate [cytoplasm] + Ala Gln [periplasm] | several | - | - | -
ala_L_gln__L transport via diffusion | Ala Gln [periplasm] -> Ala Gln [cytoplasm] | several | - | - | -
Dipeptide transport via ABC system ala glu | ATP [cytoplasm] + H2O [cytoplasm] + Ala L glu L [extracellular] -> H+ [cytoplasm] + ADP [cytoplasm] + Phosphate [cytoplasm] + Ala L glu L [periplasm] | several | - | - | -
ala_L_glu__L transport via diffusion | Ala L glu L [periplasm] -> Ala L glu L [cytoplasm] | several | - | - | -
Dipeptide transport via ABC system ala his | ATP [cytoplasm] + H2O [cytoplasm] + Ala His [extracellular] -> H+ [cytoplasm] + ADP [cytoplasm] + Phosphate [cytoplasm] + Ala His [periplasm] | several | - | - | -
ala_L_his__L transport via diffusion | Ala His [periplasm] -> Ala His [cytoplasm] | several | - | - | -
Dipeptide transport via ABC system ala leu | ATP [cytoplasm] + H2O [cytoplasm] + Ala Leu [extracellular] -> H+ [cytoplasm] + ADP [cytoplasm] + Phosphate [cytoplasm] + Ala Leu [periplasm] | several | - | - | -
ala_L_leu__L transport via diffusion | Ala Leu [periplasm] -> Ala Leu [cytoplasm] | several | - | - | -
Dipeptide transport via ABC system ala thr | ATP [cytoplasm] + H2O [cytoplasm] + Ala L Thr L [extracellular] -> H+ [cytoplasm] + ADP [cytoplasm] + Phosphate [cytoplasm] + Ala L Thr L [periplasm] | several | - | - | -
ala_L_Thr__L transport via diffusion | Ala L Thr L [periplasm] -> Ala L Thr L [cytoplasm] | several | - | - | -
Dipeptide transport via ABC system gly asn | ATP [cytoplasm] + H2O [cytoplasm] + Gly asn L [extracellular] -> H+ [cytoplasm] + ADP [cytoplasm] + Phosphate [cytoplasm] + Gly asn L [periplasm] | several | - | - | -
gly_asn__L transport via diffusion | Gly asn L [periplasm] -> Gly asn L [cytoplasm] | several | - | - | -
Dipeptide transport via ABC system gly gln | ATP [cytoplasm] + H2O [cytoplasm] + Gly Gln [extracellular] -> H+ [cytoplasm] + ADP [cytoplasm] + Phosphate [cytoplasm] + Gly Gln [periplasm] | several | - | - | -
gly_gln__L transport via diffusion | Gly Gln [periplasm] -> Gly Gln [cytoplasm] | several | - | - | -
Dipeptide transport via ABC system gly met | ATP [cytoplasm] + H2O [cytoplasm] + Gly Met [extracellular] -> H+ [cytoplasm] + ADP [cytoplasm] + Phosphate [cytoplasm] + Gly Met [periplasm] | several | - | - | -
gly_met__L transport via diffusion | Gly Met [periplasm] -> Gly Met [cytoplasm] | several | - | - | -
Dipeptide transport via ABC system met ala | ATP [cytoplasm] + H2O [cytoplasm] + Met L ala L [extracellular] -> H+ [cytoplasm] + ADP [cytoplasm] + Phosphate [cytoplasm] + Met L ala L [periplasm] | several | - | - | -
met_L_ala__L transport via diffusion | Met L ala L [periplasm] -> Met L ala L [cytoplasm] | several | - | - | -
Cytochrome bc1 complex III | 2 H+ [cytoplasm] + Ubiquinol-8 [cytoplasm] + 2 oxidized cytochrome c [periplasm] -> 4 H+ [periplasm] + Ubiquinone-8 [cytoplasm] + 2 reduced cytochrome c [periplasm] | several | - | - | -
Cytochrome c oxidase terminal oxidase | 4 H+ [cytoplasm] + 0.5 O2 [cytoplasm] + 2 reduced cytochrome c [periplasm] -> 2 H+ [periplasm] + H2O [cytoplasm] + 2 oxidized cytochrome c [periplasm] | several | - | - | -

Genes: G_OMG78989__46__1, G_OMG90537__46__1, G_OMG90399__46__1

Subsystem: Transport